# Nicotinate and nicotinamide metabolism - Lacticaseibacillus paracasei ATCC 334
KEGG pathway lca00760
Organism: Lacticaseibacillus paracasei ATCC 334 (Prokaryotes > Bacteria > Bacilli > Lacticaseibacillus)
Derived from the reference map by orthology, which does not show that the pathway is active here.
Only part of this genome's gene assignments is listed here.
Class: Metabolism > Metabolism of cofactors and vitamins

Reactions
  Nicotinate D-ribonucleotide <=> Deamino-NAD+. ATP + Nicotinate D-ribonucleotide <=> Diphosphate + Deamino-NAD+ (R03005, EC 2.7.7.18). Catalysed by nicotinate-nucleotide adenylyltransferase: LSEI_1688.
  Deamino-NAD+ => NAD+. ATP + Deamino-NAD+ + Ammonia <=> AMP + Diphosphate + NAD+ (R00189, EC 6.3.1.5). Catalysed by NAD+ synthase: LSEI_1804.
  Succinate semialdehyde => Succinate. Succinate semialdehyde + NAD+ + H2O <=> Succinate + NADH + H+ (R00713, EC 1.2.1.16). Catalysed by succinate-semialdehyde dehydrogenase / glutarate-semialdehyde dehydrogenase: LSEI_2278.
  Succinate semialdehyde => Succinate. Succinate semialdehyde + NADP+ + H2O <=> Succinate + NADPH + H+ (R00714, EC 1.2.1.16, 1.2.1.79). Catalysed by succinate-semialdehyde dehydrogenase / glutarate-semialdehyde dehydrogenase: LSEI_2278.
  Nicotinate D-ribonucleotide <=> Nicotinate. Nicotinate D-ribonucleotide + Diphosphate + ADP + Orthophosphate <=> Nicotinate + 5-Phospho-alpha-D-ribose 1-diphosphate + ATP + H2O + H+ (R01724, EC 6.3.4.21). Catalysed by nicotinate phosphoribosyltransferase: LSEI_2766.
  Nicotinate D-ribonucleoside <=> Nicotinate. Nicotinate D-ribonucleoside + Orthophosphate <=> Nicotinate + alpha-D-Ribose 1-phosphate + H+ (R02295, EC 2.4.2.1). Catalysed by purine-nucleoside phosphorylase: LSEI_0280.
  Nicotinamide D-ribonucleotide <=> NAD+. ATP + Nicotinamide D-ribonucleotide <=> Diphosphate + NAD+ (R00137, EC 2.7.7.18). Catalysed by nicotinate-nucleotide adenylyltransferase: LSEI_1688.
  NAD+ => NADP+. ATP + NAD+ <=> ADP + NADP+ (R00104, EC 2.7.1.23). Catalysed by NAD+ kinase: LSEI_0902.
  NAD+ => Nicotinamide. NAD+ + Histone N6-acetyl-L-lysine + H2O <=> Nicotinamide + Histone-L-lysine + O-Acetyl-ADP-ribose + H+ (R10633, EC 2.3.1.286). Catalysed by NAD-dependent protein deacetylase/lipoamidase: LSEI_2609.
  NAD+ => Nicotinamide. NAD+ + Protein N6-acetyl-L-lysine + H2O <=> Nicotinamide + Protein lysine + O-Acetyl-ADP-ribose + H+ (R10634, EC 2.3.1.286). Catalysed by NAD-dependent protein deacetylase/lipoamidase: LSEI_2609.
  Nicotinamide-beta-riboside <=> Nicotinamide. Nicotinamide-beta-riboside + Orthophosphate <=> Nicotinamide + alpha-D-Ribose 1-phosphate (R02294, EC 2.4.2.1). Catalysed by purine-nucleoside phosphorylase: LSEI_0280.
